A KEGG organism pathway
Organism: Escherichia coli O25b:K100:H4-ST131 EC958 (UPEC) (Prokaryotes > Bacteria > Enterobacteria > Escherichia)
Genes are placed on KEGG's reference pathway by orthology. The organism may not use every step.

Reactions:
  trans-3-Chloro-2-propene-1-ol => trans-3-Chloroallyl aldehyde. trans-3-Chloro-2-propene-1-ol + NAD+ <=> trans-3-Chloroallyl aldehyde + NADH + H+ (R05233, EC 1.1.1.1). Catalysed by S-(hydroxymethyl)glutathione dehydrogenase / alcohol dehydrogenase: adhC (EC958_0501); acetaldehyde dehydrogenase / alcohol dehydrogenase: adhE (EC958_1514); alcohol dehydrogenase, propanol-preferring: adhP (EC958_1744); alcohol dehydrogenase: yiaY (EC958_3997).
  cis-3-Chloro-2-propene-1-ol => cis-3-Chloroallyl aldehyde. cis-3-Chloro-2-propene-1-ol + NAD+ <=> cis-3-Chloroallyl aldehyde + NADH + H+ (R05234, EC 1.1.1.1). Catalysed by S-(hydroxymethyl)glutathione dehydrogenase / alcohol dehydrogenase: adhC; acetaldehyde dehydrogenase / alcohol dehydrogenase: adhE; alcohol dehydrogenase, propanol-preferring: adhP; alcohol dehydrogenase: yiaY.

This pathway is Chloroalkane and chloroalkene degradation - Escherichia coli O25b:K100:H4-ST131 EC958 (UPEC).
KEGG pathway ecos00625
Class: Metabolism > Xenobiotics biodegradation and metabolism
